# Biosynthesis of cofactors - Hydrogenophaga sp. RAC07 (part 1 of 2)
KEGG pathway hyr01240
Organism: Hydrogenophaga sp. RAC07 (Prokaryotes > Bacteria > Betaproteobacteria > Hydrogenophaga)
Derived from the reference map by orthology, which does not show that the pathway is active here.
Only part of this genome's gene assignments is listed here.
Class: Pathway map

[Heme biosynthesis, plants and bacteria, glutamate => heme (module M00121, complete in this genome)]
Step 1: L-Glutamate => L-Glutamyl-tRNA(Glu). tRNA(Glu) + L-Glutamate + ATP <=> L-Glutamyl-tRNA(Glu) + Diphosphate + AMP (R05578, EC 6.1.1.17). Catalysed by glutamyl-tRNA synthetase: gltX (BSY239_2606).
Step 2: L-Glutamyl-tRNA(Glu) => (S)-4-Amino-5-oxopentanoate. L-Glutamyl-tRNA(Glu) + NADPH + H+ <=> (S)-4-Amino-5-oxopentanoate + tRNA(Glu) + NADP+ (R04109, EC 1.2.1.70). Catalysed by glutamyl-tRNA reductase: hemA (BSY239_578).
Step 3: (S)-4-Amino-5-oxopentanoate => 5-Aminolevulinate. 5-Aminolevulinate <=> (S)-4-Amino-5-oxopentanoate (R02272, EC 5.4.3.8). Catalysed by glutamate-1-semialdehyde 2,1-aminomutase: hemL (BSY239_3498), BSY239_4063, BSY239_877.
Step 4: 5-Aminolevulinate => Porphobilinogen. 2 5-Aminolevulinate <=> Porphobilinogen + 2 H2O (R00036, EC 4.2.1.24). Catalysed by porphobilinogen synthase: BSY239_4309.
Step 5: Porphobilinogen => Hydroxymethylbilane. 4 Porphobilinogen + H2O <=> Hydroxymethylbilane + 4 Ammonia (R00084, EC 2.5.1.61). Catalysed by hydroxymethylbilane synthase: hemC (BSY239_704).
Step 6: Hydroxymethylbilane => Uroporphyrinogen III. Hydroxymethylbilane <=> Uroporphyrinogen III + H2O (R03165, EC 4.2.1.75). Catalysed by uroporphyrinogen-III synthase: BSY239_705.
Step 7: Uroporphyrinogen III => Coproporphyrinogen III. Uroporphyrinogen III <=> Coproporphyrinogen III + 4 CO2 (R03197, EC 4.1.1.37). Catalysed by uroporphyrinogen decarboxylase: hemE (BSY239_3681).
Step 8: Coproporphyrinogen III => Protoporphyrinogen IX. Coproporphyrinogen III + Oxygen <=> Protoporphyrinogen IX + 2 CO2 + 2 H2O (R03220, EC 1.3.3.3). Catalysed by coproporphyrinogen III oxidase: BSY239_1804. Alternatively: Coproporphyrinogen III + 2 S-Adenosyl-L-methionine <=> Protoporphyrinogen IX + 2 CO2 + 2 L-Methionine + 2 5'-Deoxyadenosine (R06895, EC 1.3.98.3). Catalysed by oxygen-independent coproporphyrinogen III oxidase: hemN (BSY239_1447).
Step 9: Protoporphyrinogen IX => Protoporphyrin. Reaction R03222 or R09489 or R12605.
Step 10: Protoporphyrin => Heme. Protoporphyrin + Fe2+ <=> Heme + 2 H+ (R00310, EC 4.98.1.1). Catalysed by protoporphyrin/coproporphyrin ferrochelatase: hemH (BSY239_1270).

[Cobalamin biosynthesis, cobyrinate a,c-diamide => cobalamin (module M00122, complete in this genome)]
Step 1: Cob(II)yrinate a,c diamide => Adenosyl cobyrinate a,c diamide. 2 ATP + 2 Cob(II)yrinate a,c diamide + [Reduced NADPH---hemoprotein reductase] <=> 2 Triphosphate + 2 Adenosyl cobyrinate a,c diamide + [Oxidized NADPH---hemoprotein reductase] (R12184, EC 2.5.1.17). Catalysed by cob(I)alamin adenosyltransferase: BSY239_4030; cob(I)alamin adenosyltransferase: cobO (BSY239_2015).
Step 2: Adenosyl cobyrinate a,c diamide => Adenosyl cobyrinate hexaamide. Adenosyl cobyrinate a,c diamide + 4 L-Glutamine + 4 ATP + 4 H2O <=> Adenosyl cobyrinate hexaamide + 4 L-Glutamate + 4 Orthophosphate + 4 ADP (R05225, EC 6.3.5.10). Catalysed by adenosylcobyric acid synthase: cobQ (BSY239_2008).
Step 3: Adenosyl cobyrinate hexaamide => Adenosyl cobinamide. ATP + Adenosyl cobyrinate hexaamide + (R)-1-Aminopropan-2-ol <=> ADP + Orthophosphate + Adenosyl cobinamide (R07302, EC 6.3.1.10). Catalysed by adenosylcobinamide-phosphate synthase: cobD (BSY239_2010), BSY239_953.
Step 4: Adenosyl cobinamide => Adenosyl cobinamide phosphate. Adenosyl cobinamide + ATP <=> Adenosyl cobinamide phosphate + ADP (R05221, EC 2.7.1.156). Catalysed by adenosylcobinamide kinase / adenosylcobinamide-phosphate guanylyltransferase: BSY239_2019. Alternatively: Adenosyl cobinamide + GTP <=> Adenosyl cobinamide phosphate + GDP (R06558, EC 2.7.1.156). Catalysed by adenosylcobinamide kinase / adenosylcobinamide-phosphate guanylyltransferase: BSY239_2019.
- Alternative to steps 3-4: Adenosyl cobyrinate hexaamide => Adenosyl cobinamide phosphate. Adenosyl cobyrinate hexaamide + D-1-Aminopropan-2-ol O-phosphate + ATP <=> Adenosyl cobinamide phosphate + ADP + Orthophosphate (R06529, EC 6.3.1.10). Catalysed by adenosylcobinamide-phosphate synthase: cobD, BSY239_953.
Step 5: Adenosyl cobinamide phosphate => Adenosine-GDP-cobinamide. Adenosyl cobinamide phosphate + GTP <=> Adenosine-GDP-cobinamide + Diphosphate (R05222, EC 2.7.7.62). Catalysed by adenosylcobinamide kinase / adenosylcobinamide-phosphate guanylyltransferase: BSY239_2019.
Step 6: New starting compound: Dimethylbenzimidazole => N1-(5-Phospho-alpha-D-ribosyl)-5,6-dimethylbenzimidazole. Nicotinate D-ribonucleotide + Dimethylbenzimidazole <=> Nicotinate + N1-(5-Phospho-alpha-D-ribosyl)-5,6-dimethylbenzimidazole + H+ (R04148, EC 2.4.2.21). Catalysed by nicotinate-nucleotide--dimethylbenzimidazole phosphoribosyltransferase: cobT (BSY239_2007), BSY239_3146.
Step 7: N1-(5-Phospho-alpha-D-ribosyl)-5,6-dimethylbenzimidazole => alpha-Ribazole. N1-(5-Phospho-alpha-D-ribosyl)-5,6-dimethylbenzimidazole + H2O <=> alpha-Ribazole + Orthophosphate (R04594, EC 3.1.3.73). Catalysed by alpha-ribazole phosphatase: BSY239_2005.
Step 8: Adenosine-GDP-cobinamide + alpha-Ribazole => Cobamide coenzyme. Cobamide coenzyme + GMP <=> Adenosine-GDP-cobinamide + alpha-Ribazole (R05223, EC 2.7.8.26). Catalysed by adenosylcobinamide-GDP ribazoletransferase: BSY239_2006.

[Riboflavin biosynthesis, plants and bacteria, GTP => riboflavin/FMN/FAD (module M00125, complete in this genome)]
Step 1: GTP => 2,5-Diamino-6-(5-phospho-D-ribosylamino)pyrimidin-4(3H)-one. GTP + 4 H2O <=> Formate + 2,5-Diamino-6-(5-phospho-D-ribosylamino)pyrimidin-4(3H)-one + 2 Orthophosphate (R00425, EC 3.5.4.25). Catalysed by 3,4-dihydroxy 2-butanone 4-phosphate synthase / GTP cyclohydrolase II: ribB (BSY239_1214).
Step 2: 2,5-Diamino-6-(5-phospho-D-ribosylamino)pyrimidin-4(3H)-one => 5-Amino-6-(5'-phosphoribosylamino)uracil. 2,5-Diamino-6-(5-phospho-D-ribosylamino)pyrimidin-4(3H)-one + H2O <=> 5-Amino-6-(5'-phosphoribosylamino)uracil + Ammonia (R03459, EC 3.5.4.26). Catalysed by diaminohydroxyphosphoribosylaminopyrimidine deaminase / 5-amino-6-(5-phosphoribosylamino)uracil reductase: ribD (BSY239_1218).
Step 3: 5-Amino-6-(5'-phosphoribosylamino)uracil => 5-Amino-6-(5'-phospho-D-ribitylamino)uracil. 5-Amino-6-(5'-phospho-D-ribitylamino)uracil + NADP+ <=> 5-Amino-6-(5'-phosphoribosylamino)uracil + NADPH + H+ (R03458, EC 1.1.1.193). Catalysed by diaminohydroxyphosphoribosylaminopyrimidine deaminase / 5-amino-6-(5-phosphoribosylamino)uracil reductase: ribD.
Step 4: 5-Amino-6-(5'-phospho-D-ribitylamino)uracil => 5-Amino-6-(1-D-ribitylamino)uracil. 5-Amino-6-(5'-phospho-D-ribitylamino)uracil + H2O <=> 5-Amino-6-(1-D-ribitylamino)uracil + Orthophosphate (R07280, EC 3.1.3.104). Catalysed by FMN hydrolase / 5-amino-6-(5-phospho-D-ribitylamino)uracil phosphatase: BSY239_1271.
Step 5: New starting compound: D-Ribulose 5-phosphate => L-3,4-Dihydroxybutan-2-one 4-phosphate. D-Ribulose 5-phosphate <=> L-3,4-Dihydroxybutan-2-one 4-phosphate + Formate (R07281, EC 4.1.99.12). Catalysed by 3,4-dihydroxy 2-butanone 4-phosphate synthase / GTP cyclohydrolase II: ribB.
Step 6: 5-Amino-6-(1-D-ribitylamino)uracil + L-3,4-Dihydroxybutan-2-one 4-phosphate => 6,7-Dimethyl-8-(D-ribityl)lumazine. 5-Amino-6-(1-D-ribitylamino)uracil + L-3,4-Dihydroxybutan-2-one 4-phosphate <=> 6,7-Dimethyl-8-(D-ribityl)lumazine + 2 H2O + Orthophosphate (R04457, EC 2.5.1.78). Catalysed by 6,7-dimethyl-8-ribityllumazine synthase: ribH (BSY239_1213), BSY239_606.
Step 7: 6,7-Dimethyl-8-(D-ribityl)lumazine => Riboflavin. 2 6,7-Dimethyl-8-(D-ribityl)lumazine <=> Riboflavin + 5-Amino-6-(1-D-ribitylamino)uracil (R00066, EC 2.5.1.9). Catalysed by riboflavin synthase: ribE (BSY239_1215).
Step 8: Riboflavin => FMN. ATP + Riboflavin <=> ADP + FMN (R00549, EC 2.7.1.26). Catalysed by riboflavin kinase / FMN adenylyltransferase: ribF (BSY239_553).
Step 9: FMN => FAD. ATP + FMN <=> Diphosphate + FAD (R00161, EC 2.7.7.2). Catalysed by riboflavin kinase / FMN adenylyltransferase: ribF.

[Tetrahydrofolate biosynthesis, GTP => THF (module M00126, complete in this genome)]
Step 1: GTP => Formamidopyrimidine nucleoside triphosphate. GTP + H2O <=> Formamidopyrimidine nucleoside triphosphate (R00428, EC 3.5.4.16). Catalysed by GTP cyclohydrolase IA: BSY239_602.
Step 2: Formamidopyrimidine nucleoside triphosphate => 2,5-Diaminopyrimidine nucleoside triphosphate. Formamidopyrimidine nucleoside triphosphate + H2O <=> 2,5-Diaminopyrimidine nucleoside triphosphate + Formate (R05046, EC 3.5.4.16). Catalysed by GTP cyclohydrolase IA: BSY239_602.
Step 3: 2,5-Diaminopyrimidine nucleoside triphosphate <=> 2,5-Diamino-6-(5'-triphosphoryl-3',4'-trihydroxy-2'-oxopentyl)-amino-4-oxopyrimidine (R05048, EC 3.5.4.16). Catalysed by GTP cyclohydrolase IA: BSY239_602.
Step 4: 2,5-Diamino-6-(5'-triphosphoryl-3',4'-trihydroxy-2'-oxopentyl)-amino-4-oxopyrimidine => 7,8-Dihydroneopterin 3'-triphosphate. 7,8-Dihydroneopterin 3'-triphosphate + H2O <=> 2,5-Diamino-6-(5'-triphosphoryl-3',4'-trihydroxy-2'-oxopentyl)-amino-4-oxopyrimidine (R04639, EC 3.5.4.16). Catalysed by GTP cyclohydrolase IA: BSY239_602.
Step 5: 7,8-Dihydroneopterin 3'-triphosphate => Dihydroneopterin phosphate. 7,8-Dihydroneopterin 3'-triphosphate + H2O <=> Dihydroneopterin phosphate + Diphosphate (R04638, EC 3.6.1.67). Catalysed by dihydroneopterin triphosphate diphosphatase: BSY239_597.
Step 6: Dihydroneopterin phosphate => 7,8-Dihydroneopterin. Reaction R04621.
- Alternative to steps 5-6: 7,8-Dihydroneopterin 3'-triphosphate => 7,8-Dihydroneopterin. 7,8-Dihydroneopterin 3'-triphosphate + 3 H2O <=> 7,8-Dihydroneopterin + 3 Orthophosphate (R04620, EC 3.1.3.1). Catalysed by alkaline phosphatase D: BSY239_1491.
Step 7: 7,8-Dihydroneopterin => 6-(Hydroxymethyl)-7,8-dihydropterin. 7,8-Dihydroneopterin <=> Glycolaldehyde + 6-(Hydroxymethyl)-7,8-dihydropterin (R03504, EC 4.1.2.25). Catalysed by 7,8-dihydroneopterin aldolase/epimerase/oxygenase: BSY239_3456.
Step 8: 6-(Hydroxymethyl)-7,8-dihydropterin => 6-Hydroxymethyl-7,8-dihydropterin diphosphate. ATP + 6-(Hydroxymethyl)-7,8-dihydropterin <=> AMP + 6-Hydroxymethyl-7,8-dihydropterin diphosphate (R03503, EC 2.7.6.3). Catalysed by 2-amino-4-hydroxy-6-hydroxymethyldihydropteridine diphosphokinase: folK (BSY239_2424).
Step 9: From the product of step 7: 6-(Hydroxymethyl)-7,8-dihydropterin => Dihydropteroate. 6-(Hydroxymethyl)-7,8-dihydropterin + 4-Aminobenzoate <=> Dihydropteroate + H2O (R03066, EC 2.5.1.15). Catalysed by dihydropteroate synthase: folP (BSY239_1561).
Step 10: From the product of step 8: 6-Hydroxymethyl-7,8-dihydropterin diphosphate => Dihydropteroate. 6-Hydroxymethyl-7,8-dihydropterin diphosphate + 4-Aminobenzoate <=> Diphosphate + Dihydropteroate (R03067, EC 2.5.1.15). Catalysed by dihydropteroate synthase: folP.
Step 11: Dihydropteroate => Dihydrofolate. ATP + Dihydropteroate + L-Glutamate <=> ADP + Orthophosphate + Dihydrofolate (R02237, EC 6.3.2.12, 6.3.2.17). Catalysed by dihydrofolate synthase / folylpolyglutamate synthase: folC (BSY239_2611).
Step 12: Dihydrofolate <=> Tetrahydrofolate. Tetrahydrofolate + NAD+ <=> Dihydrofolate + NADH + H+ (R00936, EC 1.5.1.3). Catalysed by dihydrofolate reductase: BSY239_1139. Alternatively: Tetrahydrofolate + NADP+ <=> Dihydrofolate + NADPH + H+ (R00939, EC 1.5.1.3). Catalysed by dihydrofolate reductase: BSY239_1139.

[Pyrimidine ribonucleotide biosynthesis, UMP => UDP/UTP,CDP/CTP (module M00052, complete in this genome)]
Step 1: UMP <=> UDP. ATP + UMP <=> ADP + UDP (R00158, EC 2.7.4.22). Catalysed by uridylate kinase: pyrH (BSY239_1952).
Step 2: UDP <=> UTP. ATP + UDP <=> ADP + UTP (R00156, EC 2.7.4.6). Catalysed by nucleoside-diphosphate kinase: BSY239_1912.
Step 3: UTP => CTP. ATP + UTP + Ammonia <=> ADP + Orthophosphate + CTP (R00571, EC 6.3.4.2). Catalysed by CTP synthase: pyrG (BSY239_1054). Alternatively: ATP + UTP + L-Glutamine + H2O <=> ADP + Orthophosphate + CTP + L-Glutamate (R00573, EC 6.3.4.2). Catalysed by CTP synthase: pyrG.
Step 4: CTP <=> CDP. ATP + CDP <=> ADP + CTP (R00570, EC 2.7.4.6). Catalysed by nucleoside-diphosphate kinase: BSY239_1912.

[NAD biosynthesis, aspartate => quinolinate => NAD (module M00115, complete in this genome)]
Step 1: L-Aspartate => Iminoaspartate. L-Aspartate + Oxygen <=> Iminoaspartate + Hydrogen peroxide (R00481, EC 1.4.3.16). Catalysed by L-aspartate oxidase: nadB (BSY239_623).
Step 2: Iminoaspartate => Quinolinate. Quinolinate + 2 H2O + Orthophosphate <=> Iminoaspartate + Glycerone phosphate (R04292, EC 2.5.1.72). Catalysed by quinolinate synthase: nadA (BSY239_622).
Step 3: Quinolinate => Nicotinate D-ribonucleotide. Nicotinate D-ribonucleotide + Diphosphate + CO2 <=> Quinolinate + 5-Phospho-alpha-D-ribose 1-diphosphate (R03348, EC 2.4.2.19). Catalysed by nicotinate-nucleotide pyrophosphorylase (carboxylating): nadC (BSY239_621).
Step 4: Nicotinate D-ribonucleotide => Deamino-NAD+. ATP + Nicotinate D-ribonucleotide <=> Diphosphate + Deamino-NAD+ (R03005, EC 2.7.7.18). Catalysed by nicotinate-nucleotide adenylyltransferase: nadD (BSY239_1803).
Step 5: Deamino-NAD+ => NAD+. ATP + Deamino-NAD+ + L-Glutamine + H2O <=> AMP + Diphosphate + NAD+ + L-Glutamate (R00257, EC 6.3.5.1). Catalysed by NAD+ synthase (glutamine-hydrolysing): nadE (BSY239_1617).

[Pantothenate biosynthesis, valine/L-aspartate => pantothenate (module M00119, complete in this genome)]
Step 1: L-Valine <=> 3-Methyl-2-oxobutanoic acid. L-Valine + 2-Oxoglutarate <=> 3-Methyl-2-oxobutanoic acid + L-Glutamate (R01214, EC 2.6.1.42). Catalysed by branched-chain amino acid aminotransferase: ilvE (BSY239_4284).
Step 2: 3-Methyl-2-oxobutanoic acid => 2-Dehydropantoate. 5,10-Methylenetetrahydrofolate + 3-Methyl-2-oxobutanoic acid + H2O <=> Tetrahydrofolate + 2-Dehydropantoate (R01226, EC 2.1.2.11). Catalysed by 3-methyl-2-oxobutanoate hydroxymethyltransferase: panB (BSY239_620).
Step 3: 2-Dehydropantoate => (R)-Pantoate. (R)-Pantoate + NADP+ <=> 2-Dehydropantoate + NADPH + H+ (R02472, EC 1.1.1.169). Catalysed by 2-dehydropantoate 2-reductase: BSY239_4298.
Step 4: New starting compound: L-Aspartate => beta-Alanine. L-Aspartate <=> beta-Alanine + CO2 (R00489, EC 4.1.1.11). Catalysed by aspartate 1-decarboxylase: panD (BSY239_2813).
Step 5: (R)-Pantoate + beta-Alanine => Pantothenate. ATP + (R)-Pantoate + beta-Alanine <=> AMP + Diphosphate + Pantothenate (R02473, EC 6.3.2.1). Catalysed by pantoate--beta-alanine ligase: panC (BSY239_619).

[Coenzyme A biosynthesis, pantothenate => CoA (module M00120, complete in this genome)]
Step 1: Pantothenate => D-4'-Phosphopantothenate. ATP + Pantothenate <=> ADP + D-4'-Phosphopantothenate (R03018, EC 2.7.1.33). Catalysed by type III pantothenate kinase: coaX (BSY239_294).
Step 2: D-4'-Phosphopantothenate => (R)-4'-Phosphopantothenoyl-L-cysteine. CTP + D-4'-Phosphopantothenate + L-Cysteine <=> CMP + Diphosphate + (R)-4'-Phosphopantothenoyl-L-cysteine (R04231, EC 6.3.2.5). Catalysed by phosphopantothenoylcysteine decarboxylase / phosphopantothenate---cysteine ligase: coaBC (BSY239_1055).
Step 3: (R)-4'-Phosphopantothenoyl-L-cysteine => Pantetheine 4'-phosphate. (R)-4'-Phosphopantothenoyl-L-cysteine <=> Pantetheine 4'-phosphate + CO2 (R03269, EC 4.1.1.36). Catalysed by phosphopantothenoylcysteine decarboxylase / phosphopantothenate---cysteine ligase: coaBC.
Step 4: Pantetheine 4'-phosphate => Dephospho-CoA. ATP + Pantetheine 4'-phosphate <=> Diphosphate + Dephospho-CoA (R03035, EC 2.7.7.3). Catalysed by pantetheine-phosphate adenylyltransferase: coaD (BSY239_2961).
Step 5: Dephospho-CoA => CoA. ATP + Dephospho-CoA <=> ADP + CoA (R00130, EC 2.7.1.24). Catalysed by dephospho-CoA kinase: coaE (BSY239_3052).

[Biotin biosynthesis, pimeloyl-ACP/CoA => biotin (module M00123, complete in this genome)]
Step 1: Pimeloyl-[acyl-carrier protein] => 8-Amino-7-oxononanoate. Pimeloyl-[acyl-carrier protein] + L-Alanine <=> 8-Amino-7-oxononanoate + Acyl-carrier protein + CO2 (R10124, EC 2.3.1.47). Catalysed by 8-amino-7-oxononanoate synthase: BSY239_2011.
Step 2: New starting compound: Pimeloyl-CoA => 8-Amino-7-oxononanoate. Pimeloyl-CoA + L-Alanine <=> 8-Amino-7-oxononanoate + CoA + CO2 (R03210, EC 2.3.1.47). Catalysed by 8-amino-7-oxononanoate synthase: BSY239_2011.
Step 3: 8-Amino-7-oxononanoate => 7,8-Diaminononanoate. S-Adenosyl-L-methionine + 8-Amino-7-oxononanoate <=> S-Adenosyl-4-methylthio-2-oxobutanoate + 7,8-Diaminononanoate (R03231, EC 2.6.1.62). Catalysed by adenosylmethionine---8-amino-7-oxononanoate aminotransferase: bioA (BSY239_2013).
Step 4: 7,8-Diaminononanoate => Dethiobiotin. ATP + 7,8-Diaminononanoate + CO2 <=> ADP + Orthophosphate + Dethiobiotin (R03182, EC 6.3.3.3). Catalysed by dethiobiotin synthetase: bioD (BSY239_2012).
Step 5: Dethiobiotin => Biotin. Dethiobiotin + Sulfur donor + 2 S-Adenosyl-L-methionine + 2 e- + 2 H+ <=> Biotin + 2 L-Methionine + 2 5'-Deoxyadenosine (R01078, EC 2.8.1.6). Catalysed by biotin synthase: bioB (BSY239_2014), bioB (BSY239_2814).

[Molybdenum cofactor biosynthesis, GTP => molybdenum cofactor (module M00880, complete in this genome)]
Step 1: GTP => (8S)-3',8-Cyclo-7,8-dihydroguanosine 5'-triphosphate. GTP + S-Adenosyl-L-methionine + Reduced acceptor <=> (8S)-3',8-Cyclo-7,8-dihydroguanosine 5'-triphosphate + 5'-Deoxyadenosine + L-Methionine + Acceptor (R09394, EC 4.1.99.22). Catalysed by GTP 3',8-cyclase: moaA (BSY239_1608).
Step 2: (8S)-3',8-Cyclo-7,8-dihydroguanosine 5'-triphosphate => Precursor Z. (8S)-3',8-Cyclo-7,8-dihydroguanosine 5'-triphosphate + H2O <=> Precursor Z + Diphosphate (R11372, EC 4.6.1.17). Catalysed by cyclic pyranopterin monophosphate synthase: moaC (BSY239_4190).
Step 3: Precursor Z => Molybdopterin. Precursor Z + 2 Thiocarboxy-[sulfur-carrier protein] <=> Molybdopterin + 2 Sulfur-carrier protein (R09395, EC 2.8.1.12). Catalysed by molybdopterin synthase catalytic subunit: BSY239_2045.
Step 4: Molybdopterin => Adenylated molybdopterin. ATP + Molybdopterin <=> Diphosphate + Adenylated molybdopterin (R09726, EC 2.7.7.75). Catalysed by molybdopterin adenylyltransferase: BSY239_2309.
Step 5: Adenylated molybdopterin => Molybdoenzyme molybdenum cofactor. Adenylated molybdopterin + Molybdate <=> Molybdoenzyme molybdenum cofactor + AMP + H2O (R09735, EC 2.10.1.1). Catalysed by molybdopterin molybdotransferase: BSY239_1606, BSY239_2047.

[Adenine ribonucleotide biosynthesis, IMP => ADP,ATP (module M00049, complete in this genome)]
Step 1: IMP => N6-(1,2-Dicarboxyethyl)-AMP. GTP + IMP + L-Aspartate <=> GDP + Orthophosphate + N6-(1,2-Dicarboxyethyl)-AMP (R01135, EC 6.3.4.4). Catalysed by adenylosuccinate synthase: purA (BSY239_1897).
Step 2: N6-(1,2-Dicarboxyethyl)-AMP => AMP. N6-(1,2-Dicarboxyethyl)-AMP <=> Fumarate + AMP (R01083, EC 4.3.2.2). Catalysed by adenylosuccinate lyase: purB (BSY239_4195).
Step 3: AMP => ADP. ATP + AMP <=> 2 ADP (R00127, EC 2.7.4.3). Catalysed by adenylate kinase: BSY239_1821.
Step 4: ADP => ATP. ATP + NDP <=> ADP + Nucleoside triphosphate (R00331, EC 2.7.4.6). Catalysed by nucleoside-diphosphate kinase: BSY239_1912.

[Lipoic acid biosynthesis, plants and bacteria, octanoyl-ACP => dihydrolipoyl-E2/H (module M00881, complete in this genome)]
Step 1: Octanoyl-[acp] => [Lipoyl-carrier protein E2]-N6-octanoyl-L-lysine. Octanoyl-[acp] + Lipoyl-carrier protein E2 <=> [Lipoyl-carrier protein E2]-N6-octanoyl-L-lysine + Acyl-carrier protein (R12427, EC 2.3.1.181). Catalysed by lipoyl(octanoyl) transferase: lipB (BSY239_4347).
Step 2: [Lipoyl-carrier protein E2]-N6-octanoyl-L-lysine => Enzyme N6-(dihydrolipoyl)lysine. [Lipoyl-carrier protein E2]-N6-octanoyl-L-lysine + [Fe-S] cluster scaffold protein carrying a [4Fe-4S]2+ cluster + 2 S-Adenosyl-L-methionine + 2 Reduced [2Fe-2S] ferredoxin + 8 H+ <=> Enzyme N6-(dihydrolipoyl)lysine + [Fe-S] cluster scaffold protein + 2 Hydrogen sulfide + 4 Fe2+ + 2 L-Methionine + 2 5'-Deoxyadenosine + 2 Oxidized [2Fe-2S] ferredoxin (R12423, EC 2.8.1.8). Catalysed by lipoyl synthase: lipA (BSY239_4346).
Step 3: From the substrate of step 1: Octanoyl-[acp] => [Glycine cleavage system H]-N6-octanoyl-L-lysine. Octanoyl-[acp] + Glycine cleavage system H <=> [Glycine cleavage system H]-N6-octanoyl-L-lysine + Acyl-carrier protein (R12428, EC 2.3.1.181). Catalysed by lipoyl(octanoyl) transferase: lipB.
Step 4: [Glycine cleavage system H]-N6-octanoyl-L-lysine => Dihydrolipoylprotein. [Glycine cleavage system H]-N6-octanoyl-L-lysine + [Fe-S] cluster scaffold protein carrying a [4Fe-4S]2+ cluster + 2 S-Adenosyl-L-methionine + 2 Reduced [2Fe-2S] ferredoxin + 8 H+ <=> Dihydrolipoylprotein + [Fe-S] cluster scaffold protein + 2 Hydrogen sulfide + 4 Fe2+ + 2 L-Methionine + 2 5'-Deoxyadenosine + 2 Oxidized [2Fe-2S] ferredoxin (R12424, EC 2.8.1.8). Catalysed by lipoyl synthase: lipA.

[Glutathione biosynthesis, glutamate => glutathione (module M00118, complete in this genome)]
Step 1: L-Glutamate => gamma-L-Glutamyl-L-cysteine. ATP + L-Glutamate + L-Cysteine <=> ADP + Orthophosphate + gamma-L-Glutamyl-L-cysteine (R00894, EC 6.3.2.2). Catalysed by glutamate---cysteine ligase: gshA (BSY239_2372), gshA (BSY239_4002).
